Lactobacillus bifermentans DSM 20003 (Tjmoutinho/Lactobacillus): superpathway of chorismate metabolism
Organism: Loigolactobacillus bifermentans DSM 20003
3 reactions and 2 genes.
The model file names no subsystems; reactions are grouped by the subsystem or pathway that their identifiers have in BiGG, VMH, KEGG or MetaCyc, so a group may be only a fragment of its pathway.

1. GTP 7,8-8,9-dihydrolase (rxn00299_c), EC 3.5.4.16
   H2O + GTP → Formate + H+ + 7,8-Dihydroneopterin 3'-triphosphate  (cytosol)
   Genes: 1423726_._3_._peg_._1157 or 1423726_._3_._peg_._1973

2. 1,4-dihydroxy-2-naphthoate octaprenyltransferase (rxn08333_c), EC 2.5.1.74
   1-4-Dihydroxy-2-naphthoate + Farnesylfarnesylgeraniol → CO2 + PPi + 2-Demethylmenaquinol 8  (cytosol)

3. S-adenosylmethione:2-demthylmenaquinole methyltransferase (menaquinone 8) (rxn08130_c), EC 2.1.1.163
   S-Adenosyl-L-methionine + 2-Demethylmenaquinol 8 → S-Adenosyl-homocysteine + H+ + Menaquinol 8  (cytosol)

Genes: 1423726_._3_._peg_._1157, 1423726_._3_._peg_._1973